# Cardiolipin Biosynthesis CL(i-14:0/i-13:0/i-18:0/i-13:0) (SMP0062192, PW063144)

Organism: Homo sapiens
Category: Disease

## Steps
1. NADH + Dihydroxyacetone phosphate + Hydrogen Ion => NAD + Glycerol 3-phosphate; enzyme: Glycerol-3-phosphate dehydrogenase [NAD(+)], cytoplasmic (GPD1)
2. Isotetradecanoyl-CoA + Glycerol 3-phosphate => Coenzyme A + LPA(i-14:0/0:0); enzyme: Glycerol-3-phosphate acyltransferase 1, mitochondrial (GPAM)
3. LPA(i-14:0/0:0) + Isotridecanoyl-CoA => PA(i-14:0/i-13:0) + Coenzyme A; enzyme: 1-acyl-sn-glycerol-3-phosphate acyltransferase epsilon (AGPAT5)
4. PA(i-14:0/i-13:0) + Cytidine triphosphate => CDP-DG(i-14:0/i-13:0) + Pyrophosphate; enzyme: Phosphatidate cytidylyltransferase 2 (CDS2); EC 2.7.7.41
5. CDP-DG(i-14:0/i-13:0) + Glycerol 3-phosphate => Cytidine monophosphate + PGP(i-14:0/i-13:0); enzyme: CDP-diacylglycerol--glycerol-3-phosphate 3-phosphatidyltransferase, mitochondrial (PGS1); EC 2.7.8.5
6. Water + PGP(i-14:0/i-13:0) => PG(i-14:0/i-13:0) + Phosphate; enzyme: Phosphatidylglycerophosphatase and protein-tyrosine phosphatase 1 (PTPMT1)
7. PG(i-14:0/i-13:0) + CDP-DG(i-18:0/i-13:0) => Cytidine monophosphate + CL(i-14:0/i-13:0/i-18:0/i-13:0); enzyme: Cardiolipin synthase (CRLS1)

## Linked pathways
Glycolysis via Dihydroxyacetone phosphate

## Proteins
Phosphatidate cytidylyltransferase 2 (CDS2, O95674); Cardiolipin synthase (CRLS1, Q9UJA2); CDP-diacylglycerol--glycerol-3-phosphate 3-phosphatidyltransferase, mitochondrial (PGS1, Q32NB8); Glycerol-3-phosphate acyltransferase 1, mitochondrial (GPAM, Q9HCL2); Glycerol-3-phosphate dehydrogenase [NAD(+)], cytoplasmic (GPD1, P21695); Phosphatidylglycerophosphatase and protein-tyrosine phosphatase 1 (PTPMT1, Q8WUK0); 1-acyl-sn-glycerol-3-phosphate acyltransferase epsilon (AGPAT5, Q9NUQ2)

## Metabolites
CDP-DG(i-14:0/i-13:0); CDP-DG(i-18:0/i-13:0); CL(i-14:0/i-13:0/i-18:0/i-13:0); Coenzyme A; Cytidine monophosphate; Cytidine triphosphate; Dihydroxyacetone phosphate; Glycerol 3-phosphate; Hydrogen Ion; Isotetradecanoyl-CoA; Isotridecanoyl-CoA; LPA(i-14:0/0:0); NAD; NADH; PA(i-14:0/i-13:0); PG(i-14:0/i-13:0); PGP(i-14:0/i-13:0); Phosphate; Pyrophosphate; Water

## Description
Cardiolipin (CL) is an important component of the inner mitochondrial membrane where it constitutes about 20% of the total lipid composition. It is essential for the optimal function of numerous enzymes that are involved in mitochondrial energy metabolism. (Wikipedia) Cardiolipin biosynthesis occurs mainly in the mitochondria, but there also exists an alternative synthesis route for CDP-diacylglycerol that takes place in the endoplasmic reticulum. This second route may supplement this pathway. All membrane-localized enzymes are coloured dark green in the image. First, dihydroxyacetone phosphate (or glycerone phosphate) from glycolysis is used by the cytosolic enzyme glycerol-3-phosphate dehydrogenase [NAD(+)] to synthesize sn-glycerol 3-phosphate. Second, the mitochondrial outer membrane enzyme glycerol-3-phosphate acyltransferase esterifies an acyl-group to the sn-1 position of sn-glycerol 3-phosphate to form 1-acyl-sn-glycerol 3-phosphate (lysophosphatidic acid or LPA). Third, the enzyme 1-acyl-sn-glycerol-3-phosphate acyltransferase converts LPA into phosphatidic acid (PA or 1,2-diacyl-sn-glycerol 3-phosphate) by esterifying an acyl-group to the sn-2 position of the glycerol backbone. PA is then transferred to the inner mitochondrial membrane to continue cardiolipin synthesis. Fourth, magnesium-dependent phosphatidate cytidylyltransferase catalyzes the conversion of PA into CDP-diacylglycerol. Fifth, CDP-diacylglycerol--glycerol-3-phosphate 3-phosphatidyltransferase synthesizes phosphatidylglycerophosphate (PGP). Sixth, phosphatidylglycerophosphatase and protein-tyrosine phosphatase dephosphorylates PGP to form phosphatidylglycerol (PG). Last, cardiolipin synthase catalyzes the synthesis of cardiolipin by transferring a phosphatidyl group from a second CDP-diacylglycerol to PG. It requires a divalent metal cation cofactor. Newly synthesized cardiolipins undergo remodeling, a process carried out by the enzyme tafazzin. A mutated tafazzin gene disrupts this post-synthetic remodeling and causes Barth syndrome (BTHS), an X-linked human disease (PMID: 16973164). BTHS patients seem to lack acyl specificity and consequently, many potential cardiolipin species can exist (PMID: 16226238).

## References
PMID 16678169, PMID 21173190, PMID 22409430, PMID 18238778, PMID 16460752, PMID 24549054, PMID 7772607, PMID 14702039, PMID 17974005